Carbon fixation in photosynthetic organisms in Ruminococcus albus (strain ATCC 27210 / DSM 20455 / JCM 14654 / NCDO 2250 / 7)
Subsystem of Path2Models BMID000000141664, a genome-scale metabolic model of Ruminococcus albus (strain ATCC 27210 / DSM 20455 / JCM 14654 / NCDO 2250 / 7). It holds 17 reactions and 16 genes.
The model assigns no subsystems; reactions are grouped by the KEGG pathway of their KEGG reaction, so a group may be only a fragment of its pathway. Arrows are two-way because the pipeline did not curate directions.

1. D-fructose-1,6-bisphosphate D-glyceraldehyde-3-phosphate-lyase (glycerone-phosphate-forming) (MNXR2184_i), EC 4.1.2.13
   D-fructofuranose 1,6-bisphosphate(4-) <-> D-glyceraldehyde 3-phosphate + glycerone phosphate  (intracellular)
   Genes: Rumal_2608

2. D-glyceraldehyde-3-phosphate:NAD+ oxidoreductase (phosphorylating) (MNXR2549_i), EC 1.2.1.12, 1.2.1.13, 1.2.1.59
   H(+) + NADH(2-) + 3-phosphonato-D-glyceroyl phosphate(4-) <-> D-glyceraldehyde 3-phosphate + NAD(+) + phosphate  (intracellular)
   Genes: Rumal_0627

3. D-glyceraldehyde-3-phosphate aldose-ketose-isomerase (MNXR5115_i), EC 5.3.1.1
   glycerone phosphate <-> D-glyceraldehyde 3-phosphate  (intracellular)
   Genes: Rumal_0090

4. Sedoheptulose-7-phosphate:D-glyceraldehyde-3-phosphate glycolaldehyde transferase (MNXR56324_i), EC 2.2.1.1
   sedoheptulose 7-phosphate(2-) + D-glyceraldehyde 3-phosphate <-> D-xylulose 5-phosphate(2-) + D-ribose 5-phosphate  (intracellular)
   Genes: Rumal_1982 or Rumal_1983

5. D-ribose-5-phosphate aldose-ketose-isomerase (MNXR55894_i), EC 5.3.1.20, 5.3.1.6
   D-ribulose 5-phosphate(2-) <-> D-ribose 5-phosphate  (intracellular)
   Genes: Rumal_2220

6. D-Ribulose-5-phosphate 3-epimerase (MNXR4653_i), EC 5.1.3.1
   D-xylulose 5-phosphate(2-) <-> D-ribulose 5-phosphate(2-)  (intracellular)
   Genes: Rumal_2948

7. D-Fructose 6-phosphate:D-glyceraldehyde-3-phosphate glycolaldehyde transferase (MNXR35646_i), EC 2.2.1.1
   D-xylulose 5-phosphate(2-) + D-erythrose 4-phosphate(2-) <-> D-glyceraldehyde 3-phosphate + beta-D-fructofuranose 6-phosphate(2-)  (intracellular)
   Genes: Rumal_1982 or Rumal_1983

8. D-glyceraldehyde-3-phosphate:NADP+ oxidoreductase (phosphorylating) (MNXR2550_i), EC 1.2.1.13, 1.2.1.59
   H(+) + 3-phosphonato-D-glyceroyl phosphate(4-) + NADPH <-> NADP(+) + D-glyceraldehyde 3-phosphate + phosphate  (intracellular)
   Genes: Rumal_0627

9. D-Fructose-1,6-bisphosphate 1-phosphohydrolase (MNXR39683_i), EC 3.1.3.11
   H2O + D-fructofuranose 1,6-bisphosphate(4-) <-> beta-D-fructofuranose 6-phosphate(2-) + phosphate  (intracellular)
   Genes: Rumal_1794 or Rumal_0431 or Rumal_1631 or Rumal_2486

10. (S)-malate:NAD+ oxidoreductase (decarboxylating) (MNXR3470_i), EC 1.1.1.38, 1.1.1.39, 1.1.1.40, 4.1.1.3
   NAD(+) + (S)-malate <-> NADH(2-) + CO(2) + pyruvate  (intracellular)
   Genes: Rumal_0456

11. ATP:oxaloacetate carboxy-lyase (transphosphorylating;phosphoenolpyruvate-forming) (MNXR4383_i), EC 4.1.1.49
   CO(2) + ADP + phosphoenolpyruvate <-> ATP + oxaloacetate  (intracellular)
   Genes: Rumal_1789

12. phosphate:oxaloacetate carboxy-lyase (adding phosphate;phosphoenolpyruvate-forming) (MNXR4381_i), EC 4.1.1.31
   H(+) + oxaloacetate + phosphate <-> CO(2) + H2O + phosphoenolpyruvate  (intracellular)
   Genes: Rumal_1789

13. ATP:pyruvate,phosphate phosphotransferase (MNXR4389_i), EC 2.7.9.1
   pyruvate + ATP + phosphate <-> H(+) + diphosphate(3-) + AMP + phosphoenolpyruvate  (intracellular)
   Genes: Rumal_0315

14. L-Aspartate:2-oxoglutarate aminotransferase (MNXR32641_i), EC 2.6.1.1
   oxaloacetate + L-glutamate <-> 2-oxoglutarate + L-aspartate(1-)  (intracellular)
   Genes: Rumal_1017

15. L-Alanine:2-oxoglutarate aminotransferase (MNXR32635_i), EC 2.6.1.2
   pyruvate + L-glutamate <-> 2-oxoglutarate + L-alanine zwitterion  (intracellular)
   Genes: Rumal_1017

16. Sedoheptulose 1,7-bisphosphate D-glyceraldehyde-3-phosphate-lyase (MNXR2186_i), EC 4.1.2.-, 4.1.2.13
   D-erythrose 4-phosphate(2-) + glycerone phosphate <-> sedoheptulose 1,7-bisphosphate(4-)  (intracellular)
   Genes: Rumal_2608

17. ATP:3-phospho-D-glycerate 1-phosphotransferase (MNXR4189_i), EC 2.7.2.3
   3-phosphonato-D-glyceroyl phosphate(4-) + ADP <-> 3-phospho-D-glycerate + ATP  (intracellular)
   Genes: Rumal_1028

Genes: Rumal_2608, Rumal_0627, Rumal_0090, Rumal_1794, Rumal_0431, Rumal_1631, Rumal_2486, Rumal_1028, Rumal_1789, Rumal_1982, Rumal_1983, Rumal_2220, Rumal_2948, Rumal_1017, Rumal_0315, Rumal_0456